A KEGG organism pathway
Organism: Arthrobacter sp. ATCC 21022 (Prokaryotes > Bacteria > Actinomycetota > Paenarthrobacter)
The steps and any description are KEGG's general ones. This genome's genes are matched to them by orthology.
Only part of this genome's gene assignments is listed here.

Genes
  AUT26_06280: DNA ligase (NAD(+)) LigA [K01972; EC 6.5.1.2]
  AUT26_20045: replicative DNA helicase [K02314; EC 5.6.2.3]
  AUT26_06490: DNA primase [K02316; EC 2.7.7.101]
  AUT26_10220: DNA polymerase I [K02335; EC 2.7.7.7]
  AUT26_07580: DNA polymerase III subunit alpha [K02337; EC 2.7.7.7]
  AUT26_00010: DNA polymerase III subunit beta [K02338; EC 2.7.7.7]
  AUT26_11080: DNA polymerase III subunit delta [K02340; EC 2.7.7.7]
  AUT26_03755: DNA polymerase III subunit delta' [K02341; EC 2.7.7.7]
  AUT26_12615: exonuclease [K02342; EC 2.7.7.7]
  AUT26_13515: DNA polymerase III subunit epsilon [K02342; EC 2.7.7.7]
  AUT26_02900: AAA family ATPase [K02343; EC 2.7.7.7]
  AUT26_08350: hypothetical protein [K03111]
  AUT26_11865: single-stranded DNA-binding protein [K03111]
  AUT26_20110: single-stranded DNA-binding protein [K03111]
  AUT26_04380: DUF4440 domain-containing protein [K03469; EC 3.1.26.4]
  AUT26_12075: ribonuclease HII [K03470; EC 3.1.26.4]

Name of this pathway: DNA replication - Arthrobacter sp. ATCC 21022
KEGG pathway arz03030
Class: Genetic Information Processing > Replication and repair

A complex network of interacting proteins and enzymes is required for DNA replication. Generally, DNA replication follows a multistep enzymatic pathway. At the DNA replication fork, a DNA helicase (DnaB or MCM complex) precedes the DNA synthetic machinery and unwinds the duplex parental DNA in cooperation with the SSB or RPA. On the leading strand, replication occurs continuously in a 5 to 3 direction, whereas on the lagging strand, DNA replication occurs discontinuously by synthesis and joining of short Okazaki fragments. In prokaryotes, the leading strand replication apparatus consists of a DNA polymerase (pol III core), a sliding clamp (beta), and a clamp loader (gamma delta complex). The DNA primase (DnaG) is needed to form RNA primers. Normally, during replication of the lagging-strand DNA template, an RNA primer is removed either by an RNase H or by the 5 to 3 exonuclease activity of DNA pol I, and the DNA ligase joins the Okazaki fragments. In eukaryotes, three DNA polymerases (alpha, delta, and epsilon) have been identified. DNA primase forms a permanent complex with DNA polymerase alpha. PCNA and RFC function as a clamp and a clamp loader. FEN 1 and RNase H1 remove the RNA from the Okazaki fragments and DNA ligase I joins the DNA.
